# Propanoate metabolism - Pseudomonas syringae pv. tagetis
KEGG pathway psyi00640
Organism: Pseudomonas syringae pv. tagetis (Prokaryotes > Bacteria > other Gammaproteobacteria > Pseudomonas)
Projected from a reference pathway through KEGG orthologs, so not all of it need apply to this organism.
Class: Metabolism > Carbohydrate metabolism

[Methylcitrate cycle (module M00982, complete in this genome)]
(1) Oxaloacetate + Propanoyl-CoA <=> 2-Methylcitrate. 2-Methylcitrate + CoA <=> Propanoyl-CoA + Oxaloacetate + H2O (R00931, EC 2.3.3.5). Catalysed by 2-methylcitrate synthase: prpC (MME58_10695).
(2) 2-Methylcitrate => 2-Methyl-trans-aconitate. 2-Methylcitrate <=> 2-Methyl-trans-aconitate + H2O (R11263, EC 4.2.1.117). Catalysed by 2-methylcitrate dehydratase (2-methyl-trans-aconitate forming): acnD (MME58_10700).
(3) 2-Methyl-trans-aconitate <=> (Z)-But-2-ene-1,2,3-tricarboxylate (R11264, EC 5.3.3.-). Catalysed by 2-methylaconitate isomerase: prpF (MME58_10705).
(4) (Z)-But-2-ene-1,2,3-tricarboxylate <=> (2S,3R)-3-Hydroxybutane-1,2,3-tricarboxylate. (2S,3R)-3-Hydroxybutane-1,2,3-tricarboxylate <=> (Z)-But-2-ene-1,2,3-tricarboxylate + H2O (R04425, EC 4.2.1.99). Catalysed by aconitate hydratase 2 / 2-methylisocitrate dehydratase: acnB (MME58_08395).
(5) (2S,3R)-3-Hydroxybutane-1,2,3-tricarboxylate <=> Succinate. (2S,3R)-3-Hydroxybutane-1,2,3-tricarboxylate <=> Pyruvate + Succinate (R00409, EC 4.1.3.30). Catalysed by methylisocitrate lyase: prpB (MME58_10690).
(6) Succinate => Fumarate. Quinone + Succinate <=> Hydroquinone + Fumarate (R02164, EC 1.3.5.1). Catalysed by succinate dehydrogenase flavoprotein subunit: sdhA (MME58_10300); succinate dehydrogenase iron-sulfur subunit: MME58_10305; succinate dehydrogenase cytochrome b subunit: sdhC (MME58_10290); succinate dehydrogenase membrane anchor subunit: sdhD (MME58_10295).
(7) Fumarate => (S)-Malate. (S)-Malate <=> Fumarate + H2O (R01082, EC 4.2.1.2). Catalysed by fumarate hydratase, class I: MME58_20635; fumarate hydratase, class II: MME58_18830, MME58_21220.
(8) (S)-Malate => Oxaloacetate. (S)-Malate + Quinone <=> Oxaloacetate + Hydroquinone (R00361, EC 1.1.5.4). Catalysed by malate dehydrogenase (quinone): mqo (MME58_04830), mqo (MME58_12565).

[Further reactions]
Propenoyl-CoA <=> 3-Hydroxypropionyl-CoA. 3-Hydroxypropionyl-CoA <=> Propenoyl-CoA + H2O (R03045, EC 4.2.1.17). Catalysed by enoyl-CoA hydratase: MME58_15435; 3-hydroxyacyl-CoA dehydrogenase / enoyl-CoA hydratase / 3-hydroxybutyryl-CoA epimerase / enoyl-CoA isomerase: fadB (MME58_16865).
3-Oxopropanoate => Acetyl-CoA. 3-Oxopropanoate + CoA + NAD+ <=> Acetyl-CoA + CO2 + NADH + H+ (R00705, EC 1.2.1.18, 1.2.1.27). Catalysed by malonate-semialdehyde dehydrogenase (acetylating) / methylmalonate-semialdehyde dehydrogenase: MME58_03040, MME58_03105, MME58_16770.
3-Oxopropanoate => Acetyl-CoA. 3-Oxopropanoate + CoA + NADP+ <=> Acetyl-CoA + CO2 + NADPH + H+ (R00706, EC 1.2.1.18). Catalysed by malonate-semialdehyde dehydrogenase (acetylating) / methylmalonate-semialdehyde dehydrogenase: MME58_03040, MME58_03105, MME58_16770.
Propanoyl-CoA => (S)-Methylmalonyl-CoA. ATP + Propanoyl-CoA + HCO3- <=> ADP + Orthophosphate + (S)-Methylmalonyl-CoA (R01859, EC 6.4.1.3). Catalysed by acetyl-CoA/propionyl-CoA/long-chain acyl-CoA carboxylase, biotin carboxylase, biotin carboxyl carrier protein: MME58_02140.
Propanoyl-CoA <=> Propionyladenylate. Propionyladenylate + CoA <=> AMP + Propanoyl-CoA (R00926, EC 6.2.1.1). Catalysed by acetyl-CoA synthetase: acs (MME58_18345).
Propionyladenylate <=> Propanoate. ATP + Propanoate <=> Diphosphate + Propionyladenylate (R01354, EC 6.2.1.1). Catalysed by acetyl-CoA synthetase: acs.
Propanoyl phosphate <=> Propanoyl-CoA. Propanoyl-CoA + Orthophosphate <=> Propanoyl phosphate + CoA (R00921, EC 2.3.1.8). Catalysed by phosphate acetyltransferase: pta (MME58_04975).
Enzyme N6-(dihydrolipoyl)lysine => Enzyme N6-(lipoyl)lysine. Enzyme N6-(dihydrolipoyl)lysine + NAD+ <=> Enzyme N6-(lipoyl)lysine + NADH + H+ (R07618, EC 1.8.1.4). Catalysed by dihydrolipoyl dehydrogenase: lpdA (MME58_10320).
Propanoate <=> Propanoyl phosphate. ATP + Propanoate <=> ADP + Propanoyl phosphate (R01353, EC 2.7.2.1). Catalysed by acetate kinase: MME58_19120.
Propenoyl-CoA => Propanoyl-CoA. Propanoyl-CoA + NADP+ <=> Propenoyl-CoA + NADPH + H+ (R00919, EC 1.3.1.-). Catalysed by acrylyl-CoA reductase (NADPH): MME58_14380.
3-Oxopropanoate <=> beta-Alanine. L-Alanine + 3-Oxopropanoate <=> Pyruvate + beta-Alanine (R00907, EC 2.6.1.18). Catalysed by beta-alanine--pyruvate transaminase: MME58_03035.
beta-Alanine <=> 3-Oxopropanoate. beta-Alanine + 2-Oxoglutarate <=> 3-Oxopropanoate + L-Glutamate (R00908, EC 2.6.1.19). Catalysed by 4-aminobutyrate aminotransferase / (S)-3-amino-2-methylpropionate transaminase / 5-aminovalerate transaminase: gabT (MME58_00375).
Acetyl-CoA => Malonyl-CoA. ATP + Acetyl-CoA + HCO3- <=> ADP + Orthophosphate + Malonyl-CoA (R00742, EC 6.4.1.2). Catalysed by acetyl-CoA carboxylase, biotin carboxylase subunit: accC (MME58_22575); acetyl-CoA carboxylase carboxyl transferase subunit alpha: accA (MME58_06800); acetyl-CoA carboxylase carboxyl transferase subunit beta: accD (MME58_08100); acetyl-CoA carboxylase biotin carboxyl carrier protein: MME58_14170, accB (MME58_22570); acetyl-CoA/propionyl-CoA/long-chain acyl-CoA carboxylase, biotin carboxylase, biotin carboxyl carrier protein: MME58_02140.
(S)-Methylmalonate semialdehyde => Propanoyl-CoA. (S)-Methylmalonate semialdehyde + CoA + NAD+ <=> Propanoyl-CoA + CO2 + NADH + H+ (R00935, EC 1.2.1.27). Catalysed by malonate-semialdehyde dehydrogenase (acetylating) / methylmalonate-semialdehyde dehydrogenase: MME58_03040, MME58_03105, MME58_16770.
Succinate <=> Succinyl-CoA. ATP + Succinate + CoA <=> ADP + Orthophosphate + Succinyl-CoA (R00405, EC 6.2.1.5). Catalysed by succinyl-CoA synthetase alpha subunit: sucD (MME58_10330); succinyl-CoA synthetase beta subunit: sucC (MME58_10325).

[Modules complete in this genome]
Methylcitrate cycle (M00982)
